A KEGG organism pathway
Organism: Alistipes dispar (Prokaryotes > Bacteria > Bacteroidota > Alistipes)
Genes are placed on KEGG's reference pathway by orthology. The organism may not use every step.

[Reaction sequence 1]
1) alpha-D-Glucose => alpha-D-Glucose 6-phosphate. ATP + alpha-D-Glucose <=> ADP + alpha-D-Glucose 6-phosphate (R01786, EC 2.7.1.2). Catalysed by glucokinase: A5CPEGH6_12810, A5CPEGH6_16550, A5CPEGH6_19330, glk (A5CPEGH6_20980).
2) alpha-D-Glucose 6-phosphate <=> D-Fructose 6-phosphate (R13199, EC 5.3.1.9). Catalysed by glucose-6-phosphate isomerase: pgi (A5CPEGH6_08490).
3) D-Fructose 6-phosphate => D-Fructose 1,6-bisphosphate. ATP + D-Fructose 6-phosphate <=> ADP + D-Fructose 1,6-bisphosphate (R00756, EC 2.7.1.11). Catalysed by 6-phosphofructokinase 1: pfkA (A5CPEGH6_16840); ATP-dependent phosphofructokinase / diphosphate-dependent phosphofructokinase: pfp (A5CPEGH6_20180).
4) D-Fructose 1,6-bisphosphate <=> Glycerone phosphate + D-Glyceraldehyde 3-phosphate (R01068, EC 4.1.2.13). Catalysed by fructose-bisphosphate aldolase, class II: A5CPEGH6_09530, fbaA (A5CPEGH6_11740).
5) Glycerone phosphate <=> D-Glyceraldehyde 3-phosphate. D-Glyceraldehyde 3-phosphate <=> Glycerone phosphate (R01015, EC 5.3.1.1). Catalysed by triosephosphate isomerase (TIM): tpiA (A5CPEGH6_14860).
6) D-Glyceraldehyde 3-phosphate <=> 3-Phospho-D-glyceroyl phosphate. D-Glyceraldehyde 3-phosphate + Orthophosphate + NAD+ <=> 3-Phospho-D-glyceroyl phosphate + NADH + H+ (R01061, EC 1.2.1.12). Catalysed by glyceraldehyde 3-phosphate dehydrogenase (phosphorylating): A5CPEGH6_07800.
7) 3-Phospho-D-glyceroyl phosphate <=> 3-Phospho-D-glycerate. ATP + 3-Phospho-D-glycerate <=> ADP + 3-Phospho-D-glyceroyl phosphate (R01512, EC 2.7.2.3). Catalysed by phosphoglycerate kinase: pgk (A5CPEGH6_11600).
8) 3-Phospho-D-glycerate <=> 2-Phospho-D-glycerate. 2-Phospho-D-glycerate <=> 3-Phospho-D-glycerate (R01518, EC 5.4.2.11, 5.4.2.12). Catalysed by 2,3-bisphosphoglycerate-dependent phosphoglycerate mutase: gpmA (A5CPEGH6_23590); 2,3-bisphosphoglycerate-independent phosphoglycerate mutase: gpmI (A5CPEGH6_20490).
9) 2-Phospho-D-glycerate <=> Phosphoenolpyruvate. 2-Phospho-D-glycerate <=> Phosphoenolpyruvate + H2O (R00658, EC 4.2.1.11). Catalysed by enolase 1/2/3: eno (A5CPEGH6_15710).
10) Phosphoenolpyruvate => Pyruvate. ATP + Pyruvate <=> ADP + Phosphoenolpyruvate (R00200, EC 2.7.1.40). Catalysed by pyruvate kinase: A5CPEGH6_05350.

[Reaction sequence 2 (genes listed for only part of it)]
1) D-Fructose 6-phosphate + D-Glyceraldehyde 3-phosphate <=> D-Erythrose 4-phosphate + D-Xylulose 5-phosphate (R01067, EC 2.2.1.1). Catalysed by transketolase: A5CPEGH6_06900.
2) D-Erythrose 4-phosphate + D-Fructose 6-phosphate <=> Sedoheptulose 7-phosphate + D-Glyceraldehyde 3-phosphate. Sedoheptulose 7-phosphate + D-Glyceraldehyde 3-phosphate <=> D-Erythrose 4-phosphate + D-Fructose 6-phosphate (R08575, EC 2.2.1.2). Catalysed by transaldolase: tal (A5CPEGH6_16900).
3) Sedoheptulose 7-phosphate + D-Glyceraldehyde 3-phosphate <=> D-Ribose 5-phosphate + D-Xylulose 5-phosphate (R01641, EC 2.2.1.1). Catalysed by transketolase: A5CPEGH6_06900.
4) D-Xylulose 5-phosphate <=> D-Ribulose 5-phosphate. D-Ribulose 5-phosphate <=> D-Xylulose 5-phosphate (R01529, EC 5.1.3.1). Catalysed by ribulose-phosphate 3-epimerase: A5CPEGH6_19140.
5) D-Ribulose 5-phosphate <=> D-Ribose 5-phosphate. Reaction R01056. No gene is listed for this step.

[Reaction sequence 3]
1) Glycine + Lipoylprotein <=> [Protein]-S8-aminomethyldihydrolipoyllysine + CO2 (R03425, EC 1.4.4.2). Catalysed by glycine cleavage system P protein (glycine dehydrogenase): gcvP (A5CPEGH6_08950).
2) [Protein]-S8-aminomethyldihydrolipoyllysine + Tetrahydrofolate <=> Dihydrolipoylprotein + 5,10-Methylenetetrahydrofolate + Ammonia (R04125, EC 2.1.2.10). Catalysed by glycine cleavage system T protein (aminomethyltransferase): gcvT (A5CPEGH6_08350).
3) Dihydrolipoylprotein => Lipoylprotein. Dihydrolipoylprotein + NAD+ <=> Lipoylprotein + NADH + H+ (R03815, EC 1.8.1.4). Catalysed by dihydrolipoyl dehydrogenase: lpdA2 (A5CPEGH6_24030).
4) From the substrate of step 2: Glycine + Tetrahydrofolate => Ammonia + 5,10-Methylenetetrahydrofolate. Glycine + Tetrahydrofolate + NAD+ <=> 5,10-Methylenetetrahydrofolate + Ammonia + CO2 + NADH + H+ (R01221, EC 1.4.1.27). Catalysed by glycine cleavage system P protein (glycine dehydrogenase): gcvP; dihydrolipoyl dehydrogenase: lpdA2; glycine cleavage system T protein (aminomethyltransferase): gcvT; glycine cleavage system H protein: gcvH (A5CPEGH6_16100).

[Reaction sequence 4]
1) 3-Phospho-D-glycerate => 3-Phosphonooxypyruvate. 3-Phospho-D-glycerate + NAD+ <=> 3-Phosphonooxypyruvate + NADH + H+ (R01513, EC 1.1.1.95). Catalysed by D-3-phosphoglycerate dehydrogenase / 2-oxoglutarate reductase: A5CPEGH6_23910.
2) 3-Phosphonooxypyruvate => O-Phospho-L-serine. O-Phospho-L-serine + 2-Oxoglutarate <=> 3-Phosphonooxypyruvate + L-Glutamate (R04173, EC 2.6.1.52). Catalysed by phosphoserine aminotransferase: serC (A5CPEGH6_23920).
3) O-Phospho-L-serine => L-Serine. O-Phospho-L-serine + H2O <=> L-Serine + Orthophosphate (R00582, EC 3.1.3.3). Catalysed by phosphoserine phosphatase: A5CPEGH6_00300.

[Reaction sequence 5 (genes listed for only part of it)]
1) Pyruvate + Thiamin diphosphate => 2-(alpha-Hydroxyethyl)thiamine diphosphate. Reaction R00014. No gene is listed for this step.
2) 2-(alpha-Hydroxyethyl)thiamine diphosphate + Enzyme N6-(lipoyl)lysine => [Dihydrolipoyllysine-residue acetyltransferase] S-acetyldihydrolipoyllysine + Thiamin diphosphate. Reaction R03270. No gene is listed for this step.
3) [Dihydrolipoyllysine-residue acetyltransferase] S-acetyldihydrolipoyllysine => Acetyl-CoA + Enzyme N6-(dihydrolipoyl)lysine. Reaction R02569. No gene is listed for this step.
- Alternative to steps 1-3: Pyruvate => Acetyl-CoA. Pyruvate + CoA + NAD+ <=> Acetyl-CoA + CO2 + NADH + H+ (R00209, EC 1.2.1.104). Catalysed by dihydrolipoyl dehydrogenase: lpdA2. Alternatively: 2 Reduced ferredoxin + Acetyl-CoA + CO2 + 2 H+ <=> 2 Oxidized ferredoxin + Pyruvate + CoA (R01196, EC 1.2.7.1, 1.2.7.11). Catalysed by 2-oxoglutarate/2-oxoacid ferredoxin oxidoreductase subunit alpha: A5CPEGH6_04610, A5CPEGH6_23880; 2-oxoglutarate/2-oxoacid ferredoxin oxidoreductase subunit beta: A5CPEGH6_04620, A5CPEGH6_23870; pyruvate-ferredoxin/flavodoxin oxidoreductase: A5CPEGH6_05630. Alternatively: Pyruvate + CoA + Oxidized flavodoxin <=> Acetyl-CoA + CO2 + Reduced flavodoxin (R10866, EC 1.2.8.1). Catalysed by pyruvate-ferredoxin/flavodoxin oxidoreductase: A5CPEGH6_05630.
4) Enzyme N6-(dihydrolipoyl)lysine => Enzyme N6-(lipoyl)lysine. Enzyme N6-(dihydrolipoyl)lysine + NAD+ <=> Enzyme N6-(lipoyl)lysine + NADH + H+ (R07618, EC 1.8.1.4). Catalysed by dihydrolipoyl dehydrogenase: lpdA2.

[Reaction sequence 6]
1) (S)-Malate <=> Pyruvate + CO2. (S)-Malate + NADP+ <=> Pyruvate + CO2 + NADPH + H+ (R00216, EC 1.1.1.40). Catalysed by malate dehydrogenase (oxaloacetate-decarboxylating)(NADP+): A5CPEGH6_18920.
2) Pyruvate => Phosphoenolpyruvate. ATP + Pyruvate + Orthophosphate <=> AMP + Phosphoenolpyruvate + Diphosphate (R00206, EC 2.7.9.1). Catalysed by pyruvate, orthophosphate dikinase: A5CPEGH6_05810.

[Reaction sequence 7 (genes listed for only part of it)]
1) Acetyl-CoA <=> Pyruvate. Reaction R01196 (A5CPEGH6_04610, A5CPEGH6_23880, A5CPEGH6_04620, A5CPEGH6_23870, A5CPEGH6_05630), as in the alternative to steps 1-3 of reaction sequence 5. Alternatively: Reaction R10866 (A5CPEGH6_05630), as in the alternative to steps 1-3 of reaction sequence 5.
2) Pyruvate => Phosphoenolpyruvate. Reaction R00206 (A5CPEGH6_05810), as in step 2 of reaction sequence 6.
3) Phosphoenolpyruvate => Oxaloacetate. Reaction R00345. No gene is listed for this step.
- Alternative to steps 2-3: Pyruvate => Oxaloacetate. ATP + Pyruvate + HCO3- <=> ADP + Orthophosphate + Oxaloacetate (R00344, EC 6.4.1.1). Catalysed by pyruvate carboxylase subunit B: oadA (A5CPEGH6_20670).
4) Oxaloacetate <=> (S)-Malate. (S)-Malate + NAD+ <=> Oxaloacetate + NADH + H+ (R00342, EC 1.1.1.37). Catalysed by malate dehydrogenase: A5CPEGH6_09460, mdh (A5CPEGH6_16090).
5) (S)-Malate <=> Fumarate. (S)-Malate <=> Fumarate + H2O (R01082, EC 4.2.1.2). Catalysed by fumarate hydratase, class I: A5CPEGH6_09500.
6) Fumarate <=> Succinate. Quinone + Succinate <=> Hydroquinone + Fumarate (R02164, EC 1.3.5.1). Catalysed by succinate dehydrogenase flavoprotein subunit: A5CPEGH6_16960; succinate dehydrogenase iron-sulfur subunit: A5CPEGH6_16950; succinate dehydrogenase cytochrome b subunit: A5CPEGH6_16970.
7) Succinate <=> Succinyl-CoA. Reaction R00405. No gene is listed for this step.
8) Succinyl-CoA <=> 2-Oxoglutarate. 2 Reduced ferredoxin + Succinyl-CoA + CO2 + 2 H+ <=> 2 Oxidized ferredoxin + 2-Oxoglutarate + CoA (R01197, EC 1.2.7.11, 1.2.7.3). Catalysed by 2-oxoglutarate/2-oxoacid ferredoxin oxidoreductase subunit alpha: A5CPEGH6_04610, A5CPEGH6_23880; 2-oxoglutarate/2-oxoacid ferredoxin oxidoreductase subunit beta: A5CPEGH6_04620, A5CPEGH6_23870; 2-oxoglutarate ferredoxin oxidoreductase subunit delta: A5CPEGH6_23890; 2-oxoglutarate ferredoxin oxidoreductase subunit gamma: A5CPEGH6_23860.
9) 2-Oxoglutarate <=> Isocitrate. Reaction R00267. No gene is listed for this step.
10) Isocitrate => cis-Aconitate. Reaction R01900. No gene is listed for this step.
11) cis-Aconitate => Citrate. Reaction R01325. No gene is listed for this step.
12) Citrate => (3S)-Citryl-CoA. Reaction R01322. No gene is listed for this step.
13) (3S)-Citryl-CoA => Oxaloacetate + Acetyl-CoA. Reaction R00354. No gene is listed for this step.

[Reaction sequence 8 (genes listed for only part of it)]
1) D-Gluconic acid => 2-Dehydro-3-deoxy-D-gluconate. Reaction R01538. No gene is listed for this step.
2) 2-Dehydro-3-deoxy-D-gluconate => 2-Dehydro-3-deoxy-6-phospho-D-gluconate. ATP + 2-Dehydro-3-deoxy-D-gluconate <=> ADP + 2-Dehydro-3-deoxy-6-phospho-D-gluconate (R01541, EC 2.7.1.45). Catalysed by 2-dehydro-3-deoxygluconokinase: A5CPEGH6_10230.
3) 2-Dehydro-3-deoxy-6-phospho-D-gluconate <=> D-Glyceraldehyde 3-phosphate + Pyruvate (R05605, EC 4.1.2.14). Catalysed by 2-dehydro-3-deoxyphosphogluconate aldolase / (4S)-4-hydroxy-2-oxoglutarate aldolase: A5CPEGH6_10220.
4) D-Glyceraldehyde 3-phosphate <=> 3-Phospho-D-glyceroyl phosphate. Reaction R01061 (A5CPEGH6_07800), as in step 6 of reaction sequence 1.
5) 3-Phospho-D-glyceroyl phosphate <=> 3-Phospho-D-glycerate. Reaction R01512 (pgk), as in step 7 of reaction sequence 1.

[Reaction sequence 9 (genes listed for only part of it)]
1) Propanoyl-CoA => (S)-Methylmalonyl-CoA. Reaction R01859. No gene is listed for this step.
2) (S)-Methylmalonyl-CoA => (R)-Methylmalonyl-CoA. (R)-Methylmalonyl-CoA <=> (S)-Methylmalonyl-CoA (R02765, EC 5.1.99.1). Catalysed by methylmalonyl-CoA/ethylmalonyl-CoA epimerase: A5CPEGH6_20300.
3) (R)-Methylmalonyl-CoA <=> Succinyl-CoA (R00833, EC 5.4.99.2). Catalysed by methylmalonyl-CoA mutase: A5CPEGH6_18220, A5CPEGH6_18230.

[Further reactions]
- (2S)-Ethylmalonyl-CoA <=> (2R)-Ethylmalonyl-CoA (R09979, EC 5.1.99.1). Catalysed by methylmalonyl-CoA/ethylmalonyl-CoA epimerase: A5CPEGH6_20300.
- D-Erythrose 4-phosphate + Glycerone phosphate => Sedoheptulose 1,7-bisphosphate. Sedoheptulose 1,7-bisphosphate <=> Glycerone phosphate + D-Erythrose 4-phosphate (R01829, EC 4.1.2.13). Catalysed by fructose-bisphosphate aldolase, class II: A5CPEGH6_09530, fbaA.
- Glycine => L-Serine. 5,10-Methylenetetrahydrofolate + Glycine + H2O <=> Tetrahydrofolate + L-Serine (R00945, EC 2.1.2.1). Catalysed by glycine hydroxymethyltransferase: glyA (A5CPEGH6_21860).
- Acetate <=> Acetyl phosphate. ATP + Acetate <=> ADP + Acetyl phosphate (R00315, EC 2.7.2.1). Catalysed by acetate kinase: ackA (A5CPEGH6_05310).
- 10-Formyltetrahydrofolate => 5,10-Methenyltetrahydrofolate. 5,10-Methenyltetrahydrofolate + H2O <=> 10-Formyltetrahydrofolate + H+ (R01655, EC 3.5.4.9). Catalysed by methylenetetrahydrofolate dehydrogenase (NADP+) / methenyltetrahydrofolate cyclohydrolase: folD (A5CPEGH6_17740).
- 5,10-Methenyltetrahydrofolate => 5,10-Methylenetetrahydrofolate. 5,10-Methylenetetrahydrofolate + NADP+ <=> 5,10-Methenyltetrahydrofolate + NADPH (R01220, EC 1.5.1.5). Catalysed by methylenetetrahydrofolate dehydrogenase (NADP+) / methenyltetrahydrofolate cyclohydrolase: folD.
- 5,10-Methylenetetrahydrofolate => 5-Methyltetrahydrofolate. 5-Methyltetrahydrofolate + NAD+ <=> 5,10-Methylenetetrahydrofolate + NADH + H+ (R07168, EC 1.5.1.54). Catalysed by methylenetetrahydrofolate reductase (NADH): A5CPEGH6_06970.
- Oxaloacetate => Phosphoenolpyruvate. ATP + Oxaloacetate <=> ADP + Phosphoenolpyruvate + CO2 (R00341, EC 4.1.1.49). Catalysed by phosphoenolpyruvate carboxykinase (ATP): pckA (A5CPEGH6_13320).
- L-Serine => O-Acetyl-L-serine. L-Serine + Acetyl-CoA <=> O-Acetyl-L-serine + CoA (R00586, EC 2.3.1.30). Catalysed by serine O-acetyltransferase: A5CPEGH6_15870.
- D-Ribose 5-phosphate <=> 5-Phospho-alpha-D-ribose 1-diphosphate. ATP + D-Ribose 5-phosphate <=> AMP + 5-Phospho-alpha-D-ribose 1-diphosphate (R01049, EC 2.7.6.1). Catalysed by ribose-phosphate pyrophosphokinase: prsA (A5CPEGH6_04230).
- 2-Oxoglutarate => Succinyl-CoA. 2-Oxoglutarate + CoA + NAD+ <=> Succinyl-CoA + CO2 + NADH + H+ (R08549, EC 1.2.1.105). Catalysed by dihydrolipoyl dehydrogenase: lpdA2.
- alpha-D-Glucose 6-phosphate <=> beta-D-Fructose 6-phosphate (R02740, EC 5.3.1.9). Catalysed by glucose-6-phosphate isomerase: pgi.
- L-Serine => Ammonia + Pyruvate. L-Serine <=> Pyruvate + Ammonia (R00220, EC 4.3.1.17). Catalysed by L-serine dehydratase: A5CPEGH6_07990.

This pathway is Carbon metabolism - Alistipes dispar.
KEGG pathway ada01200
Class: Pathway map

[Modules complete in this genome]
- Serine biosynthesis, glycerate-3P => serine (M00020)
- Glycolysis, core module involving three-carbon compounds (M00002)
- PRPP biosynthesis, ribose-5P => PRPP (M00005)
- Glycolysis (Embden-Meyerhof pathway), glucose => pyruvate (M00001)
- Pentose phosphate pathway, non-oxidative phase, fructose-6P => ribose-5P (M00007)
- Glycine cleavage system (M00621)
- Pyruvate oxidation, pyruvate => acetyl-CoA (M00307)
- CAM (Crassulacean acid metabolism), light (M00169)
